Vitamin B6 metabolism in Cutibacterium acnes HL038PA1
Subsystem of AGORA2 Cutibacterium acnes HL038PA1, a genome-scale metabolic model of Cutibacterium acnes HL038PA1, version 2.01. It holds 10 reactions and 13 genes.

reaction | equation | compartment | EC | gene rule | PMID
Erythrose 4-phosphate dehydrogenase | D-Erythrose 4-phosphate + H2O + NAD+ <=> 4-Phospho-D-erythronate + 2 H+ + NADH | cytosol | 1.2.1.72 | 765085.3.1469.peg | -
Erythronate 4-phosphate (4per) dehydrogenase | 4-Phospho-D-erythronate + NAD+ <=> H+ + NADH + 2-Oxo-3-hydroxy-4-phosphobutanoate | cytosol | 1.1.1.290 | 765085.3.1928_4.peg or 765085.3.899_4.peg | -
O-Phospho-4-hydroxy-L-threonine:2-oxoglutarate aminotransferase | L-glutamate + 2-Oxo-3-hydroxy-4-phosphobutanoate <=> 2-Oxoglutarate + O-Phospho-4-hydroxy-L-threonine | cytosol | 2.6.1.52 | 765085.3.267.peg | -
4-Hydroxy-L-threonine synthase | H2O + O-Phospho-4-hydroxy-L-threonine => 4-Hydroxy-L-threonine + phosphate | cytosol | 4.2.3.1 | WP_002518907.1 or HMPREF9583_RS02735 | -
Pyridoxine biosynthesis glutamine amidotransferase | Glyceraldehyde 3-phosphate + L-glutamine + D-ribulose 5-phosphate(2-) => L-glutamate + 3 H2O + H+ + phosphate + Pyridoxal 5-phosphate | cytosol | 2.4.2.- | HMPREF9583_RS04175 or HMPREF9583_RS04180 | -
Pyridoxamine Kinase | ATP + Pyridoxamine => ADP + H+ + Pyridoxamine 5-phosphate | cytosol | 2.7.1.35 | (WP_002520548.1 or HMPREF9583_RS02880) or (HMPREF9583_RS02740 or WP_002520556.1) | -
Pyridoxamine 5-Phosphate Oxidase | H2O + O2 + Pyridoxamine 5-phosphate => Hydrogen peroxide + Ammonium + Pyridoxal 5-phosphate | cytosol | 1.4.3.5 | WP_002514275.1 | -
Pyridoxal Kinase | ATP + Pyridoxal => ADP + H+ + Pyridoxal 5-phosphate | cytosol | 2.7.1.35 | (HMPREF9583_RS02880 or WP_002520548.1) or (HMPREF9583_RS02740 or WP_002520556.1) | -
Pyridoxine Kinase | ATP + Pyridoxine => ADP + H+ + Pyridoxine 5-phosphate | cytosol | 2.7.1.35 | (WP_002520548.1 or HMPREF9583_RS02880) or (WP_002520556.1 or HMPREF9583_RS02740) | -
pyridoxine 5-phosphate oxidase (anaerboic | NAD+ + Pyridoxine 5-phosphate => H+ + NADH + Pyridoxal 5-phosphate | cytosol | 1.4.3.5 | - | -

Genes: WP_002518907.1, HMPREF9583_RS02735, 765085.3.1469.peg, 765085.3.267.peg, 765085.3.1928_4.peg, 765085.3.899_4.peg, HMPREF9583_RS04175, HMPREF9583_RS04180, WP_002514275.1, WP_002520548.1, HMPREF9583_RS02880, HMPREF9583_RS02740, WP_002520556.1